A KEGG organism pathway
Organism: Mycolicibacterium neoaurum NRRL B-3805 (Prokaryotes > Bacteria > Actinomycetota > Mycolicibacterium) (part 5 of 9)
Projected from a reference pathway through KEGG orthologs, so not all of it need apply to this organism.

Reaction sequence 64 (genes listed for only part of it)
Step 5: From the product of step 3: 3-Methylbutanoyl-CoA <=> 3-Methylcrotonyl-CoA. 3-Methylbutanoyl-CoA + FAD <=> 3-Methylcrotonyl-CoA + FADH2 (R04095, EC 1.3.8.7). Catalysed by acyl-CoA dehydrogenase: MyAD_01735, MyAD_02830, MyAD_04855, MyAD_09345, MyAD_09405, MyAD_12265, MyAD_16620, MyAD_16625, MyAD_19515, MyAD_21995.
Step 6: 3-Methylcrotonyl-CoA <=> 3-Methylglutaconyl-CoA. ATP + 3-Methylcrotonyl-CoA + HCO3- <=> ADP + Orthophosphate + 3-Methylglutaconyl-CoA (R04138, EC 6.4.1.4). Catalysed by 3-methylcrotonyl-CoA carboxylase alpha subunit: MyAD_19350; 3-methylcrotonyl-CoA carboxylase beta subunit: MyAD_19355.
Step 7: 3-Methylglutaconyl-CoA <=> (S)-3-Hydroxy-3-methylglutaryl-CoA. Reaction R02085. No gene is listed for this step.
Step 8: (S)-3-Hydroxy-3-methylglutaryl-CoA <=> Acetoacetate. (S)-3-Hydroxy-3-methylglutaryl-CoA <=> Acetyl-CoA + Acetoacetate (R01360, EC 4.1.3.4). Catalysed by hydroxymethylglutaryl-CoA lyase: MyAD_09355.

Reaction sequence 65 (genes listed for only part of it)
Step 1: Chorismate <=> Isochorismate (R01717, EC 5.4.4.2). Catalysed by isochorismate synthase: MyAD_08530.
Step 2: Isochorismate <=> 2-Succinyl-5-enolpyruvyl-6-hydroxy-3-cyclohexene-1-carboxylate. Isochorismate + 2-Oxoglutarate <=> 2-Succinyl-5-enolpyruvyl-6-hydroxy-3-cyclohexene-1-carboxylate + CO2 (R08165, EC 2.2.1.9). Catalysed by 2-succinyl-5-enolpyruvyl-6-hydroxy-3-cyclohexene-1-carboxylate synthase: MyAD_05765.
Step 3: 2-Succinyl-5-enolpyruvyl-6-hydroxy-3-cyclohexene-1-carboxylate <=> (1R,6R)-6-Hydroxy-2-succinylcyclohexa-2,4-diene-1-carboxylate. Reaction R08166. No gene is listed for this step.
Step 4: (1R,6R)-6-Hydroxy-2-succinylcyclohexa-2,4-diene-1-carboxylate <=> 2-Succinylbenzoate. 2-Succinylbenzoate + H2O <=> (1R,6R)-6-Hydroxy-2-succinylcyclohexa-2,4-diene-1-carboxylate (R04031, EC 4.2.1.113). Catalysed by o-succinylbenzoate synthase: MyAD_05740, MyAD_14930.
Step 5: 2-Succinylbenzoate <=> 2-Succinylbenzoyl-CoA. ATP + 2-Succinylbenzoate + CoA <=> AMP + Diphosphate + 2-Succinylbenzoyl-CoA (R04030, EC 6.2.1.26). Catalysed by o-succinylbenzoate---CoA ligase: MyAD_05585.
Step 6: 2-Succinylbenzoyl-CoA <=> 1,4-Dihydroxy-2-naphthoyl-CoA. 2-Succinylbenzoyl-CoA <=> 1,4-Dihydroxy-2-naphthoyl-CoA + H2O (R07263, EC 4.1.3.36). Catalysed by naphthoate synthase: MyAD_05690.
Step 7: 1,4-Dihydroxy-2-naphthoyl-CoA <=> 1,4-Dihydroxy-2-naphthoate. 1,4-Dihydroxy-2-naphthoyl-CoA + H2O <=> 1,4-Dihydroxy-2-naphthoate + CoA (R07262, EC 3.1.2.28). Catalysed by 1,4-dihydroxy-2-naphthoyl-CoA hydrolase: MyAD_15475.
Step 8: 1,4-Dihydroxy-2-naphthoate + all-trans-Polyprenyl diphosphate <=> Demethylmenaquinol. all-trans-Polyprenyl diphosphate + 1,4-Dihydroxy-2-naphthoate <=> Demethylmenaquinol + Diphosphate + CO2 (R10757, EC 2.5.1.74). Catalysed by 1,4-dihydroxy-2-naphthoate polyprenyltransferase: MyAD_05495.
Step 9: Demethylmenaquinol <=> Menaquinol. Demethylmenaquinol + S-Adenosyl-L-methionine <=> Menaquinol + S-Adenosyl-L-homocysteine (R09736, EC 2.1.1.163). Catalysed by demethylmenaquinone methyltransferase / 2-methoxy-6-polyprenyl-1,4-benzoquinol methylase: MyAD_05875.

Reaction sequence 66
Step 1: L-Glutamine <=> Carbamoyl phosphate. Reaction R00575 (carB, MyAD_12710), as in step 2 of reaction sequence 24.
Step 2: Carbamoyl phosphate <=> N-Carbamoyl-L-aspartate. Carbamoyl phosphate + L-Aspartate <=> Orthophosphate + N-Carbamoyl-L-aspartate (R01397, EC 2.1.3.2). Catalysed by aspartate carbamoyltransferase catalytic subunit: MyAD_12695.
Step 3: N-Carbamoyl-L-aspartate <=> (S)-Dihydroorotate. (S)-Dihydroorotate + H2O <=> N-Carbamoyl-L-aspartate (R01993, EC 3.5.2.3). Catalysed by dihydroorotase: pyrC (MyAD_12700).
Step 4: (S)-Dihydroorotate <=> Orotate. (S)-Dihydroorotate + Quinone <=> Orotate + Hydroquinone (R01868, EC 1.3.5.2). Catalysed by dihydroorotate dehydrogenase: MyAD_13820.
Step 5: Orotate + 5-Phospho-alpha-D-ribose 1-diphosphate <=> Orotidine 5'-phosphate. Orotidine 5'-phosphate + Diphosphate <=> Orotate + 5-Phospho-alpha-D-ribose 1-diphosphate (R01870, EC 2.4.2.10). Catalysed by orotate phosphoribosyltransferase: MyAD_00810.
Step 6: Orotidine 5'-phosphate <=> UMP. Orotidine 5'-phosphate <=> UMP + CO2 (R00965, EC 4.1.1.23). Catalysed by orotidine-5'-phosphate decarboxylase: MyAD_12720.

Reaction sequence 67
Step 1: 5-Amino-6-(1-D-ribitylamino)uracil <=> 5-Amino-5-(4-hydroxybenzyl)-6-(D-ribitylimino)-5,6-dihydrouracil. 5-Amino-6-(1-D-ribitylamino)uracil + L-Tyrosine + S-Adenosyl-L-methionine <=> 5-Amino-5-(4-hydroxybenzyl)-6-(D-ribitylimino)-5,6-dihydrouracil + Iminoglycine + L-Methionine + 5'-Deoxyadenosine (R12161, EC 2.5.1.147). Catalysed by FO synthase: fbiC (MyAD_20555).
Step 2: 5-Amino-5-(4-hydroxybenzyl)-6-(D-ribitylimino)-5,6-dihydrouracil <=> 7,8-Didemethyl-8-hydroxy-5-deazariboflavin. 5-Amino-5-(4-hydroxybenzyl)-6-(D-ribitylimino)-5,6-dihydrouracil + S-Adenosyl-L-methionine <=> 7,8-Didemethyl-8-hydroxy-5-deazariboflavin + Ammonia + L-Methionine + 5'-Deoxyadenosine (R12162, EC 4.3.1.32). Catalysed by FO synthase: fbiC.
Step 3: New starting compound: (2S)-2-Phospholactate <=> (2S)-Lactyl-2-diphospho-5'-guanosine. (2S)-2-Phospholactate + GTP <=> (2S)-Lactyl-2-diphospho-5'-guanosine + Diphosphate (R09397, EC 2.7.7.68). Catalysed by 2-phospho-L-lactate/phosphoenolpyruvate guanylyltransferase: MyAD_10515.
Step 4: (2S)-Lactyl-2-diphospho-5'-guanosine + 7,8-Didemethyl-8-hydroxy-5-deazariboflavin <=> Coenzyme F420-0. 7,8-Didemethyl-8-hydroxy-5-deazariboflavin + (2S)-Lactyl-2-diphospho-5'-guanosine <=> Coenzyme F420-0 + GMP (R09398, EC 2.7.8.28). Catalysed by LPPG:FO 2-phospho-L-lactate transferase: MyAD_08280.
Step 5: Coenzyme F420-0 <=> Coenzyme F420-1. Coenzyme F420-0 + GTP + L-Glutamate <=> Coenzyme F420-1 + GDP + Orthophosphate (R09399, EC 6.3.2.31). Catalysed by dehydro coenzyme F420 reductase / coenzyme F420-0:L-glutamate ligase / coenzyme F420-1:gamma-L-glutamate ligase: MyAD_08275.
Step 6: Coenzyme F420-1 <=> Coenzyme F420. Coenzyme F420-1 + GTP + L-Glutamate <=> Coenzyme F420 + GDP + Orthophosphate (R09400, EC 6.3.2.34). Catalysed by dehydro coenzyme F420 reductase / coenzyme F420-0:L-glutamate ligase / coenzyme F420-1:gamma-L-glutamate ligase: MyAD_08275.

Reaction sequence 68 (genes listed for only part of it)
Step 1: Sulfur-carrier protein <=> Adenylyl-[sulfur-carrier protein]. Reaction R07459. No gene is listed for this step.
Step 2: Adenylyl-[sulfur-carrier protein] <=> Thiocarboxy-[sulfur-carrier protein]. Reaction R07461. No gene is listed for this step.
Step 3: New starting compound: Glycine <=> Iminoglycine. Glycine + Oxygen <=> Iminoglycine + Hydrogen peroxide (R07463, EC 1.4.3.19). Catalysed by glycine oxidase: MyAD_04695.
Step 4: 1-Deoxy-D-xylulose 5-phosphate + Iminoglycine + Thiocarboxy-[sulfur-carrier protein] <=> 2-[(2R,5Z)-2-Carboxy-4-methylthiazol-5(2H)-ylidene]ethyl phosphate. 1-Deoxy-D-xylulose 5-phosphate + Iminoglycine + Thiocarboxy-[sulfur-carrier protein] <=> 2-[(2R,5Z)-2-Carboxy-4-methylthiazol-5(2H)-ylidene]ethyl phosphate + Sulfur-carrier protein + 2 H2O (R10247, EC 2.8.1.10). Catalysed by thiazole synthase: thiG (MyAD_04705).
Step 5: 2-[(2R,5Z)-2-Carboxy-4-methylthiazol-5(2H)-ylidene]ethyl phosphate <=> 2-(2-Carboxy-4-methylthiazol-5-yl)ethyl phosphate. Reaction R09977. No gene is listed for this step.
Step 6: New starting compound: Aminoimidazole ribotide <=> 4-Amino-2-methyl-5-(phosphooxymethyl)pyrimidine. Aminoimidazole ribotide + S-Adenosyl-L-methionine <=> 4-Amino-2-methyl-5-(phosphooxymethyl)pyrimidine + 5'-Deoxyadenosine + L-Methionine + Formate + CO (R03472, EC 4.1.99.17). Catalysed by phosphomethylpyrimidine synthase: MyAD_04800.
Step 7: 4-Amino-2-methyl-5-(phosphooxymethyl)pyrimidine <=> 4-Amino-5-hydroxymethyl-2-methylpyrimidine diphosphate. ATP + 4-Amino-2-methyl-5-(phosphooxymethyl)pyrimidine <=> ADP + 4-Amino-5-hydroxymethyl-2-methylpyrimidine diphosphate (R04509, EC 2.7.4.7). Catalysed by hydroxymethylpyrimidine/phosphomethylpyrimidine kinase: MyAD_04795, MyAD_14785.
Step 8: 4-Amino-5-hydroxymethyl-2-methylpyrimidine diphosphate + 2-(2-Carboxy-4-methylthiazol-5-yl)ethyl phosphate <=> Thiamin monophosphate. 4-Amino-5-hydroxymethyl-2-methylpyrimidine diphosphate + 2-(2-Carboxy-4-methylthiazol-5-yl)ethyl phosphate <=> Thiamin monophosphate + Diphosphate + CO2 (R10712, EC 2.5.1.3). Catalysed by thiamine-phosphate pyrophosphorylase: MyAD_04690.
Step 9: Thiamin monophosphate <=> Thiamin diphosphate. ATP + Thiamin monophosphate <=> ADP + Thiamin diphosphate (R00617, EC 2.7.4.16). Catalysed by thiamine-monophosphate kinase: MyAD_10545.

Reaction sequence 69 (genes listed for only part of it)
Step 1: Chorismate <=> Anthranilate. Chorismate + Ammonia <=> Anthranilate + Pyruvate + H2O (R00985, EC 4.1.3.27). Catalysed by anthranilate synthase component I: MyAD_13730. Alternatively: Chorismate + L-Glutamine <=> Anthranilate + Pyruvate + L-Glutamate (R00986, EC 4.1.3.27). Catalysed by anthranilate synthase component I: MyAD_13730.
Step 2: Anthranilate <=> N-(5-Phospho-D-ribosyl)anthranilate. Reaction R01073. No gene is listed for this step.
Step 3: N-(5-Phospho-D-ribosyl)anthranilate <=> 1-(2-Carboxyphenylamino)-1-deoxy-D-ribulose 5-phosphate (R03509, EC 5.3.1.24). Catalysed by phosphoribosyl isomerase A: MyAD_13680.
Step 4: 1-(2-Carboxyphenylamino)-1-deoxy-D-ribulose 5-phosphate <=> Indoleglycerol phosphate. 1-(2-Carboxyphenylamino)-1-deoxy-D-ribulose 5-phosphate <=> Indoleglycerol phosphate + CO2 + H2O (R03508, EC 4.1.1.48). Catalysed by indole-3-glycerol phosphate synthase: MyAD_13740.
Step 5: Indoleglycerol phosphate <=> L-Tryptophan. L-Serine + Indoleglycerol phosphate <=> L-Tryptophan + D-Glyceraldehyde 3-phosphate + H2O (R02722, EC 4.2.1.20). Catalysed by tryptophan synthase alpha chain: MyAD_13750; tryptophan synthase beta chain: MyAD_13745.

Reaction sequence 70 (genes listed for only part of it)
Step 1: trans-Cinnamate <=> cis-3-(3-Carboxyethenyl)-3,5-cyclohexadiene-1,2-diol. trans-Cinnamate + Oxygen + NADH + H+ <=> cis-3-(3-Carboxyethenyl)-3,5-cyclohexadiene-1,2-diol + NAD+ (R06783, EC 1.14.12.19). Catalysed by 3-phenylpropionate/trans-cinnamate dioxygenase ferredoxin reductase component: MyAD_06645, MyAD_15375; 3-phenylpropionate/trans-cinnamate dioxygenase ferredoxin component: MyAD_06655, MyAD_16615.
Step 2: cis-3-(3-Carboxyethenyl)-3,5-cyclohexadiene-1,2-diol <=> trans-2,3-Dihydroxycinnamate. Reaction R06785. No gene is listed for this step.
Step 3: From the substrate of step 1: trans-Cinnamate <=> trans-3-Hydroxycinnamate. Reaction R06781. No gene is listed for this step.
Step 4: trans-3-Hydroxycinnamate <=> trans-2,3-Dihydroxycinnamate. trans-3-Hydroxycinnamate + Oxygen + NADH + H+ <=> trans-2,3-Dihydroxycinnamate + H2O + NAD+ (R06787, EC 1.14.13.127). Catalysed by 3-(3-hydroxy-phenyl)propionate hydroxylase: MyAD_02405.
Step 5: trans-2,3-Dihydroxycinnamate <=> 2-Hydroxy-6-ketononatrienedioate. Reaction R06788. No gene is listed for this step.
Step 6: 2-Hydroxy-6-ketononatrienedioate <=> 2-Hydroxy-2,4-pentadienoate. Reaction R06789. No gene is listed for this step.
Step 7: 2-Hydroxy-2,4-pentadienoate <=> 4-Hydroxy-2-oxopentanoate. 2-Hydroxy-2,4-pentadienoate + H2O <=> 4-Hydroxy-2-oxopentanoate (R02601, EC 4.2.1.80). Catalysed by 2-keto-4-pentenoate hydratase: MyAD_16605, MyAD_23815.
Step 8: 4-Hydroxy-2-oxopentanoate <=> Acetaldehyde. Acetaldehyde + Pyruvate <=> 4-Hydroxy-2-oxopentanoate (R00750, EC 4.1.3.39). Catalysed by 4-hydroxy 2-oxovalerate aldolase: MyAD_16595, MyAD_23805.
Step 9: Acetaldehyde <=> Acetyl-CoA. Acetaldehyde + CoA + NAD+ <=> Acetyl-CoA + NADH + H+ (R00228, EC 1.2.1.10). Catalysed by acetaldehyde dehydrogenase: MyAD_16600, MyAD_23810.

Reaction sequence 71 (genes listed for only part of it)
Step 1: Xanthine <=> Urate. Reaction R02103 (MyAD_10130, MyAD_10140, MyAD_10135), as in step 7 of reaction sequence 23.
Step 2: Urate <=> 5-Hydroxyisourate. Urate + NADH + H+ + Oxygen <=> 5-Hydroxyisourate + NAD+ + H2O (R09514, EC 1.14.13.113). Catalysed by FAD-dependent urate hydroxylase: MyAD_24115.
Step 3: 5-Hydroxyisourate <=> 5-Hydroxy-2-oxo-4-ureido-2,5-dihydro-1H-imidazole-5-carboxylate. 5-Hydroxyisourate + H2O <=> 5-Hydroxy-2-oxo-4-ureido-2,5-dihydro-1H-imidazole-5-carboxylate (R06601, EC 3.5.2.17). Catalysed by 5-hydroxyisourate hydrolase: MyAD_24110.
Step 4: 5-Hydroxy-2-oxo-4-ureido-2,5-dihydro-1H-imidazole-5-carboxylate <=> (S)-Allantoin. 5-Hydroxy-2-oxo-4-ureido-2,5-dihydro-1H-imidazole-5-carboxylate <=> (S)-Allantoin + CO2 (R06604, EC 4.1.1.97). Catalysed by 2-oxo-4-hydroxy-4-carboxy-5-ureidoimidazoline decarboxylase: MyAD_24105, MyAD_24615.
Step 5: (S)-Allantoin <=> Allantoate. (S)-Allantoin + H2O <=> Allantoate (R02425, EC 3.5.2.5). Catalysed by allantoinase: MyAD_14430.
Step 6: Allantoate <=> Urea. Reaction R02422. No gene is listed for this step.

Reaction sequence 72 (genes listed for only part of it)
Step 1: D-Glucose 1-phosphate <=> ADP-glucose. Reaction R00948 (MyAD_20390), as in step 3 of reaction sequence 44.
Step 2: ADP-glucose <=> Amylose. Reaction R02421. No gene is listed for this step.
Step 3: Amylose <=> Starch. Reaction R02110 (MyAD_19700, MyAD_10250), as in step 5 of reaction sequence 44.
Step 4: Starch <=> Maltodextrin. Starch + n H2O <=> (n+1) Maltodextrin (R11261, EC 3.2.1.68). Catalysed by isoamylase: MyAD_03390, MyAD_13460.
Step 5: Maltodextrin <=> 1-alpha-D-[(1->4)-alpha-D-Glucosyl](n-1)-alpha-D-glucopyranoside (R01824, EC 5.4.99.15). Catalysed by (1->4)-alpha-D-glucan 1-alpha-D-glucosylmutase: MyAD_13455.
Step 6: 1-alpha-D-[(1->4)-alpha-D-Glucosyl](n-1)-alpha-D-glucopyranoside <=> alpha,alpha-Trehalose. 1-alpha-D-[(1->4)-alpha-D-Glucosyl](n-1)-alpha-D-glucopyranoside + H2O <=> alpha,alpha-Trehalose + Maltodextrin (R11256, EC 3.2.1.141). Catalysed by maltooligosyltrehalose trehalohydrolase: MyAD_13450.

Reaction sequence 73 (genes listed for only part of it)
Step 1: L-Valine <=> 3-Methyl-2-oxobutanoic acid. Reaction R01214 (MyAD_04595, MyAD_17690), as in step 5 of reaction sequence 6.
Step 2: 3-Methyl-2-oxobutanoic acid <=> 2-Dehydropantoate. 5,10-Methylenetetrahydrofolate + 3-Methyl-2-oxobutanoic acid + H2O <=> Tetrahydrofolate + 2-Dehydropantoate (R01226, EC 2.1.2.11). Catalysed by 3-methyl-2-oxobutanoate hydroxymethyltransferase: MyAD_17805.
Step 3: 2-Dehydropantoate <=> (R)-Pantoate. Reaction R02472. No gene is listed for this step.
Step 4: New starting compound: L-Aspartate <=> beta-Alanine. L-Aspartate <=> beta-Alanine + CO2 (R00489, EC 4.1.1.11, 4.1.1.15). Catalysed by aspartate 1-decarboxylase: MyAD_09825, MyAD_24515; glutamate decarboxylase: MyAD_07255.
Step 5: (R)-Pantoate + beta-Alanine <=> Pantothenate. ATP + (R)-Pantoate + beta-Alanine <=> AMP + Diphosphate + Pantothenate (R02473, EC 6.3.2.1). Catalysed by pantoate--beta-alanine ligase: MyAD_24520.

Reaction sequence 74 (genes listed for only part of it)
Step 1: D-Gluconic acid <=> 2-Dehydro-3-deoxy-D-gluconate. Reaction R01538. No gene is listed for this step.
Step 2: 2-Dehydro-3-deoxy-D-gluconate <=> 2-Dehydro-3-deoxy-6-phospho-D-gluconate. ATP + 2-Dehydro-3-deoxy-D-gluconate <=> ADP + 2-Dehydro-3-deoxy-6-phospho-D-gluconate (R01541, EC 2.7.1.45). Catalysed by 2-dehydro-3-deoxygluconokinase: MyAD_18210.
Step 3: 2-Dehydro-3-deoxy-6-phospho-D-gluconate <=> D-Glyceraldehyde 3-phosphate + Pyruvate (R05605, EC 4.1.2.14). Catalysed by 2-dehydro-3-deoxyphosphogluconate aldolase / (4S)-4-hydroxy-2-oxoglutarate aldolase: MyAD_18205.
Step 4: D-Glyceraldehyde 3-phosphate <=> 3-Phospho-D-glyceroyl phosphate. Reaction R01061 (MyAD_12960), as in step 6 of reaction sequence 7.
Step 5: 3-Phospho-D-glyceroyl phosphate <=> 3-Phospho-D-glycerate. Reaction R01512 (pgk), as in step 7 of reaction sequence 7.

Reaction sequence 75 (genes listed for only part of it)
Step 1: Acetyl-CoA <=> Acetoacetyl-CoA. Reaction R00238 (MyAD_02955, MyAD_08630, MyAD_09910, MyAD_15385, MyAD_16175, MyAD_16185, MyAD_19715, MyAD_21170, MyAD_22070, MyAD_22450, MyAD_22855, MyAD_23725, MyAD_12460, MyAD_16045, MyAD_19520, MyAD_20810, MyAD_21250, MyAD_24045, MyAD_24135), as in step 28 of reaction sequence 2.
Step 2: Acetoacetyl-CoA + Acetyl-CoA <=> (S)-3-Hydroxy-3-methylglutaryl-CoA. (S)-3-Hydroxy-3-methylglutaryl-CoA + CoA <=> Acetyl-CoA + H2O + Acetoacetyl-CoA (R01978, EC 2.3.3.10). Catalysed by hydroxymethylglutaryl-CoA synthase: MyAD_16180.
Step 3: (S)-3-Hydroxy-3-methylglutaryl-CoA <=> Acetoacetate + Acetyl-CoA. Reaction R01360 (MyAD_09355), as in step 8 of reaction sequence 64.
Step 4: Acetoacetate <=> (R)-3-Hydroxybutanoate. (R)-3-Hydroxybutanoate + NAD+ <=> Acetoacetate + NADH + H+ (R01361, EC 1.1.1.30). Catalysed by 3-hydroxybutyrate dehydrogenase: MyAD_24210.
Step 5: From the product of step 3: Acetoacetate <=> Acetone. Reaction R01366. No gene is listed for this step.

Reaction sequence 76 (genes listed for only part of it)
Step 1: GTP <=> (8S)-3',8-Cyclo-7,8-dihydroguanosine 5'-triphosphate. GTP + S-Adenosyl-L-methionine + Reduced acceptor <=> (8S)-3',8-Cyclo-7,8-dihydroguanosine 5'-triphosphate + 5'-Deoxyadenosine + L-Methionine + Acceptor (R09394, EC 4.1.99.22). Catalysed by GTP 3',8-cyclase: MyAD_22765.
Step 2: (8S)-3',8-Cyclo-7,8-dihydroguanosine 5'-triphosphate <=> Precursor Z. (8S)-3',8-Cyclo-7,8-dihydroguanosine 5'-triphosphate + H2O <=> Precursor Z + Diphosphate (R11372, EC 4.6.1.17). Catalysed by cyclic pyranopterin monophosphate synthase: MyAD_22790.
Step 3: Precursor Z <=> Molybdopterin. Precursor Z + 2 Thiocarboxy-[sulfur-carrier protein] <=> Molybdopterin + 2 Sulfur-carrier protein (R09395, EC 2.8.1.12). Catalysed by molybdopterin synthase catalytic subunit: MyAD_22780.
Step 4: Molybdopterin <=> Adenylated molybdopterin. Reaction R09726. No gene is listed for this step.
Step 5: Adenylated molybdopterin <=> Molybdoenzyme molybdenum cofactor. Adenylated molybdopterin + Molybdate <=> Molybdoenzyme molybdenum cofactor + AMP + H2O (R09735, EC 2.10.1.1). Catalysed by molybdopterin molybdotransferase: MyAD_04985, MyAD_21925.

Reaction sequence 77
Step 1: Chorismate <=> Prephenate (R01715, EC 5.4.99.5). Catalysed by chorismate mutase: MyAD_09695, MyAD_22110.
Step 2: Prephenate <=> Phenylpyruvate. Prephenate <=> Phenylpyruvate + H2O + CO2 (R01373, EC 4.2.1.51). Catalysed by prephenate dehydratase: MyAD_00520.
Step 3: Phenylpyruvate <=> L-Phenylalanine. L-Phenylalanine + 2-Oxoglutarate <=> Phenylpyruvate + L-Glutamate (R00694, EC 2.6.1.9). Catalysed by histidinol-phosphate aminotransferase: MyAD_00220, MyAD_13665, MyAD_17850.

Reaction sequence 78
Step 1: Chorismate <=> Prephenate. Reaction R01715 (MyAD_09695, MyAD_22110), as in step 1 of reaction sequence 77.
Step 2: Prephenate <=> 3-(4-Hydroxyphenyl)pyruvate. Prephenate + NAD+ <=> 3-(4-Hydroxyphenyl)pyruvate + CO2 + NADH + H+ (R01728, EC 1.3.1.12). Catalysed by prephenate dehydrogenase: MyAD_00145.
Step 3: 3-(4-Hydroxyphenyl)pyruvate <=> L-Tyrosine. L-Tyrosine + 2-Oxoglutarate <=> 3-(4-Hydroxyphenyl)pyruvate + L-Glutamate (R00734, EC 2.6.1.9). Catalysed by histidinol-phosphate aminotransferase: MyAD_00220, MyAD_13665, MyAD_17850.

Reaction sequence 79 (genes listed for only part of it)
Step 1: Tetrahydrofolate <=> 5,10-Methylenetetrahydrofolate. 5,10-Methylenetetrahydrofolate + Glycine + H2O <=> Tetrahydrofolate + L-Serine (R00945, EC 2.1.2.1). Catalysed by glycine hydroxymethyltransferase: MyAD_21065.
Step 2: 5,10-Methylenetetrahydrofolate <=> 5,10-Methenyltetrahydrofolate. 5,10-Methylenetetrahydrofolate + NADP+ <=> 5,10-Methenyltetrahydrofolate + NADPH (R01220, EC 1.5.1.5). Catalysed by methylenetetrahydrofolate dehydrogenase (NADP+) / methenyltetrahydrofolate cyclohydrolase: MyAD_07690.
Step 3: 5,10-Methenyltetrahydrofolate <=> 10-Formyltetrahydrofolate. 5,10-Methenyltetrahydrofolate + H2O <=> 10-Formyltetrahydrofolate + H+ (R01655, EC 3.5.4.9). Catalysed by methylenetetrahydrofolate dehydrogenase (NADP+) / methenyltetrahydrofolate cyclohydrolase: MyAD_07690.
Step 4: 10-Formyltetrahydrofolate <=> Tetrahydrofolate. Reaction R00943. No gene is listed for this step.

Reaction sequence 80 (genes listed for only part of it)
Step 1: Pyruvate <=> (R)-2-Methylmalate. Reaction R07399. No gene is listed for this step.
Step 2: (R)-2-Methylmalate <=> 2-Methylmaleate. (R)-2-Methylmalate <=> 2-Methylmaleate + H2O (R03896, EC 4.2.1.35). Catalysed by 3-isopropylmalate/(R)-2-methylmalate dehydratase large subunit: MyAD_10490; 3-isopropylmalate/(R)-2-methylmalate dehydratase small subunit: MyAD_10495.
Step 3: 2-Methylmaleate <=> D-erythro-3-Methylmalate. 2-Methylmaleate + H2O <=> D-erythro-3-Methylmalate (R03898, EC 4.2.1.35). Catalysed by 3-isopropylmalate/(R)-2-methylmalate dehydratase large subunit: MyAD_10490; 3-isopropylmalate/(R)-2-methylmalate dehydratase small subunit: MyAD_10495.
Step 4: D-erythro-3-Methylmalate <=> 2-Oxobutanoate. 2-Oxobutanoate + CO2 + NADH + H+ <=> D-erythro-3-Methylmalate + NAD+ (R00994, EC 1.1.1.85). Catalysed by 3-isopropylmalate dehydrogenase: MyAD_10430.

Reaction sequence 81 (genes listed for only part of it)
Step 1: 5-(2-Hydroxyethyl)-4-methylthiazole <=> 4-Methyl-5-(2-phosphooxyethyl)thiazole. Reaction R04448. No gene is listed for this step.
Step 2: New starting compound: 4-Amino-5-hydroxymethyl-2-methylpyrimidine <=> 4-Amino-2-methyl-5-(phosphooxymethyl)pyrimidine. ATP + 4-Amino-5-hydroxymethyl-2-methylpyrimidine <=> ADP + 4-Amino-2-methyl-5-(phosphooxymethyl)pyrimidine (R03471, EC 2.7.1.49). Catalysed by hydroxymethylpyrimidine/phosphomethylpyrimidine kinase: MyAD_04795, MyAD_14785.
Step 3: 4-Amino-2-methyl-5-(phosphooxymethyl)pyrimidine <=> 4-Amino-5-hydroxymethyl-2-methylpyrimidine diphosphate. Reaction R04509 (MyAD_04795, MyAD_14785), as in step 7 of reaction sequence 68.
Step 4: 4-Amino-5-hydroxymethyl-2-methylpyrimidine diphosphate + 4-Methyl-5-(2-phosphooxyethyl)thiazole <=> Thiamin monophosphate. 4-Amino-5-hydroxymethyl-2-methylpyrimidine diphosphate + 4-Methyl-5-(2-phosphooxyethyl)thiazole <=> Diphosphate + Thiamin monophosphate (R03223, EC 2.5.1.3). Catalysed by thiamine-phosphate pyrophosphorylase: MyAD_04690.

Reaction sequence 82 (genes listed for only part of it)
Step 1: Putrescine <=> N-Acetylputrescine. Reaction R01156. No gene is listed for this step.
Step 2: N-Acetylputrescine <=> N4-Acetylaminobutanal. N-Acetylputrescine + H2O + Oxygen <=> N4-Acetylaminobutanal + Ammonia + Hydrogen peroxide (R04025, EC 1.4.3.4). Catalysed by monoamine oxidase: MyAD_09200, MyAD_23970.
Step 3: N4-Acetylaminobutanal <=> 4-Acetamidobutanoate. N4-Acetylaminobutanal + NAD+ + H2O <=> 4-Acetamidobutanoate + NADH + H+ (R05050, EC 1.2.1.3). Catalysed by aldehyde dehydrogenase (NAD+): MyAD_01765, MyAD_02855, MyAD_04755, MyAD_13535, MyAD_15390, MyAD_16075, MyAD_23385.
Step 4: 4-Acetamidobutanoate <=> 4-Aminobutanoate. Reaction R01987. No gene is listed for this step.

Reaction sequence 83
Step 1: Starch <=> D-Glucose 1-phosphate. Starch + Orthophosphate <=> Amylose + D-Glucose 1-phosphate (R02111, EC 2.4.1.1). Catalysed by glycogen phosphorylase: MyAD_12195, MyAD_19690; 4-alpha-glucanotransferase: MyAD_15660.
Step 2: D-Glucose 1-phosphate <=> D-Glucose 6-phosphate (R08639, EC 5.4.2.2). Catalysed by phosphoglucomutase: MyAD_09770.

Reaction sequence 84 (genes listed for only part of it)
Step 1: Lycopene <=> gamma-Carotene (R05341, EC 5.5.1.19). Catalysed by lycopene beta-cyclase: MyAD_02660.
Step 2: gamma-Carotene <=> beta-Carotene (R03824, EC 5.5.1.19). Catalysed by lycopene beta-cyclase: MyAD_02660.
Step 3: beta-Carotene => beta-Cryptoxanthin. Reaction R07558. No gene is listed for this step.
Step 4: beta-Cryptoxanthin => Zeaxanthin. Reaction R07559. No gene is listed for this step.

Further reactions
(25R)-3alpha,7alpha,12alpha-Trihydroxy-5beta-cholestan-26-oyl-CoA <=> (25S)-3alpha,7alpha,12alpha-Trihydroxy-5beta-cholestan-26-oyl-CoA (R08734, EC 5.1.99.4). Catalysed by alpha-methylacyl-CoA racemase: MyAD_20755, MyAD_22950.
(25R)-3alpha,7alpha-Dihydroxy-5beta-cholestanoyl-CoA <=> (25S)-3alpha,7alpha-Dihydroxy-5beta-cholestanoyl-CoA (R08739, EC 5.1.99.4). Catalysed by alpha-methylacyl-CoA racemase: MyAD_20755, MyAD_22950.
Obtusifoliol <=> 4alpha-Methyl-5alpha-ergosta-8,14,24(28)-trien-3beta-ol. Obtusifoliol + 3 [Reduced NADPH---hemoprotein reductase] + 3 Oxygen <=> 4alpha-Methyl-5alpha-ergosta-8,14,24(28)-trien-3beta-ol + Formate + 3 [Oxidized NADPH---hemoprotein reductase] + 4 H2O (R05731, EC 1.14.14.154). Catalysed by sterol 14alpha-demethylase: MyAD_23405.
3-Hydroxypropionyl-CoA <=> Propenoyl-CoA. 3-Hydroxypropionyl-CoA <=> Propenoyl-CoA + H2O (R03045, EC 4.2.1.116, 4.2.1.17). Catalysed by enoyl-CoA hydratase: MyAD_10210, MyAD_13170, MyAD_19315, MyAD_21195; 3-hydroxyacyl-CoA dehydrogenase / enoyl-CoA hydratase / 3-hydroxybutyryl-CoA epimerase: MyAD_22850; 3-hydroxypropionyl-coenzyme A dehydratase: MyAD_04995.
Propenoyl-CoA <=> Propanoyl-CoA. Propanoyl-CoA + NADP+ <=> Propenoyl-CoA + NADPH + H+ (R00919, EC 1.3.1.-). Catalysed by acrylyl-CoA reductase (NADPH): MyAD_03990.
2-Methylfumaryl-CoA <=> 3-Methylfumaryl-CoA (R09283, EC 5.4.1.3). Catalysed by 2-methylfumaryl-CoA isomerase: MyAD_10910.
Lanosterol <=> 4,4-Dimethyl-5alpha-cholesta-8,14,24-trien-3beta-ol. Lanosterol + 3 [Reduced NADPH---hemoprotein reductase] + 3 Oxygen <=> 4,4-Dimethyl-5alpha-cholesta-8,14,24-trien-3beta-ol + Formate + 3 [Oxidized NADPH---hemoprotein reductase] + 4 H2O (R05640, EC 1.14.14.154). Catalysed by sterol 14alpha-demethylase: MyAD_23405.
2-Hydroxymuconate semialdehyde <=> 2-Hydroxy-2,4-pentadienoate. 2-Hydroxy-2,4-pentadienoate + Formate <=> 2-Hydroxymuconate semialdehyde + H2O (R02604, EC 3.7.1.9). Catalysed by 2-hydroxymuconate-semialdehyde hydrolase: MyAD_16575, MyAD_16635.
2-Hydroxy-5-methyl-cis,cis-muconic semialdehyde <=> 2-Hydroxy-cis-hex-2,4-dienoate. 2-Hydroxy-5-methyl-cis,cis-muconic semialdehyde + H2O <=> Formate + 2-Hydroxy-cis-hex-2,4-dienoate (R05865, EC 3.7.1.9). Catalysed by 2-hydroxymuconate-semialdehyde hydrolase: MyAD_16575, MyAD_16635.
OPC8-CoA <=> trans-2-Enoyl-OPC8-CoA. OPC8-CoA + FAD <=> trans-2-Enoyl-OPC8-CoA + FADH2 (R07888, EC 1.3.3.6). Catalysed by acyl-CoA oxidase: MyAD_18265.
3-Oxo-OPC8-CoA <=> OPC6-CoA. OPC6-CoA + Acetyl-CoA <=> CoA + 3-Oxo-OPC8-CoA (R07891, EC 2.3.1.16). Catalysed by acetyl-CoA acyltransferase: MyAD_12460, MyAD_16045, MyAD_19520, MyAD_20810, MyAD_21250, MyAD_24045, MyAD_24135.
OPC6-CoA <=> trans-2-Enoyl-OPC6-CoA. OPC6-CoA + FAD <=> trans-2-Enoyl-OPC6-CoA + FADH2 (R07892, EC 1.3.3.6). Catalysed by acyl-CoA oxidase: MyAD_18265.
3-Oxo-OPC6-CoA <=> OPC4-CoA. OPC4-CoA + Acetyl-CoA <=> CoA + 3-Oxo-OPC6-CoA (R07895, EC 2.3.1.16). Catalysed by acetyl-CoA acyltransferase: MyAD_12460, MyAD_16045, MyAD_19520, MyAD_20810, MyAD_21250, MyAD_24045, MyAD_24135.
OPC4-CoA <=> trans-2-Enoyl-OPC4-CoA. OPC4-CoA + FAD <=> trans-2-Enoyl-OPC4-CoA + FADH2 (R07896, EC 1.3.3.6). Catalysed by acyl-CoA oxidase: MyAD_18265.
3-Oxo-OPC4-CoA <=> (+)-7-Isojasmonic acid CoA. (+)-7-Isojasmonic acid CoA + Acetyl-CoA <=> CoA + 3-Oxo-OPC4-CoA (R07899, EC 2.3.1.16). Catalysed by acetyl-CoA acyltransferase: MyAD_12460, MyAD_16045, MyAD_19520, MyAD_20810, MyAD_21250, MyAD_24045, MyAD_24135.
(2S)-Ethylmalonyl-CoA <=> (2R)-Ethylmalonyl-CoA (R09979, EC 5.1.99.1). Catalysed by methylmalonyl-CoA/ethylmalonyl-CoA epimerase: MyAD_19720.
2-Oxoglutarate <=> L-Glutamate. L-Glutamate + NADP+ + H2O <=> 2-Oxoglutarate + Ammonia + NADPH + H+ (R00248, EC 1.4.1.13, 1.4.1.4). Catalysed by glutamate dehydrogenase (NADP+): MyAD_21755; glutamate synthase (NADPH) large chain: MyAD_00645, MyAD_09985, MyAD_17290; glutamate synthase (NADPH) small chain: gltD (MyAD_00640), gltD (MyAD_17285).
D-Erythrose 4-phosphate + Glycerone phosphate <=> Sedoheptulose 1,7-bisphosphate. Sedoheptulose 1,7-bisphosphate <=> Glycerone phosphate + D-Erythrose 4-phosphate (R01829, EC 4.1.2.13). Catalysed by fructose-bisphosphate aldolase, class II: MyAD_04470.
S-Adenosylmethioninamine <=> 5'-Methylthioadenosine. S-Adenosylmethioninamine + Putrescine <=> 5'-Methylthioadenosine + Spermidine (R01920, EC 2.5.1.16). Catalysed by spermidine synthase: MyAD_10325.
5'-Methylthioadenosine <=> S-Methyl-5-thio-D-ribose 1-phosphate. 5'-Methylthioadenosine + Orthophosphate <=> Adenine + S-Methyl-5-thio-D-ribose 1-phosphate (R01402, EC 2.4.2.28). Catalysed by 5'-methylthioadenosine phosphorylase: MyAD_05505; purine-nucleoside/S-methyl-5'-thioadenosine phosphorylase / adenosine deaminase: MyAD_17415.
Cobalt-sirohydrochlorin <=> Cobalt-factor III. Cobalt-sirohydrochlorin + S-Adenosyl-L-methionine <=> Cobalt-factor III + S-Adenosyl-L-homocysteine (R05808, EC 2.1.1.151). Catalysed by precorrin-2 C20-methyltransferase / precorrin-3B C17-methyltransferase: MyAD_14135.
Cobalt-precorrin 4 <=> Cobalt-precorrin 5A. Cobalt-precorrin 4 + S-Adenosyl-L-methionine <=> Cobalt-precorrin 5A + S-Adenosyl-L-homocysteine (R05810, EC 2.1.1.271). Catalysed by precorrin-4/cobalt-precorrin-4 C11-methyltransferase: MyAD_14120.
Cobalt-precorrin 6 <=> Cobalt-dihydro-precorrin 6. Cobalt-precorrin 6 + NADH + H+ <=> Cobalt-dihydro-precorrin 6 + NAD+ (R05812, EC 1.3.1.106). Catalysed by precorrin-6A/cobalt-precorrin-6A reductase: MyAD_14125.
Cobalt-dihydro-precorrin 6 <=> Cobalt-precorrin 7. Cobalt-dihydro-precorrin 6 + S-Adenosyl-L-methionine <=> Cobalt-precorrin 7 + S-Adenosyl-L-homocysteine + CO2 (R07774, EC 2.1.1.196). Catalysed by precorrin-6B C5,15-methyltransferase / cobalt-precorrin-6B C5,C15-methyltransferase: MyAD_14115.

Name of this pathway: Metabolic pathways - Mycolicibacterium neoaurum NRRL B-3805
KEGG pathway myn01100
